One subsystem of 729.347 (emmamglass/Bacterial_Pathogens_GENRE_Database), a genome-scale metabolic model of Parahaemophilus parainfluenzae: 13 reactions and 16 genes.
The model file names no subsystems; reactions are grouped by the subsystem or pathway that their identifiers have in BiGG, VMH, KEGG or MetaCyc, so a group may be only a fragment of its pathway.
The model names genes by KEGG entries, such as saga:M5M_19155. These are probably homologs, not this organism's own genes.

1. Quinolinate Synthase, EC 2.5.1.72
   Glycerone-phosphate + Iminoaspartate => Quinolinate + 2 H2O + Phosphate + H+  (cytosol)
   Genes: saga:M5M_19155

2. NAD diphosphatase, EC 3.6.1.22, 3.6.1.9
   H2O + NAD => Nicotinamide ribonucleotide + AMP + 2 H+  (cytosol)
   Genes: hpr:PARA_03980 or hpr:PARA_08750

3. Atp:Nicotinamide-Nucleotide Adenylyltransferase, Nucleus, EC 2.7.7.1, 2.7.7.18
   ATP + Nicotinamide ribonucleotide <=> NAD + PPi  (cytosol)
   Genes: hpr:PARA_04640 or gdj:Gdia_1083

4. ATP:N-ribosylnicotinamide 5'-phosphotransferase, EC 2.7.1.22
   N-Ribosylnicotinamide + ATP <=> ADP + H+ + Nicotinamide ribonucleotide  (cytosol)
   Genes: hpr:PARA_04640

5. Nicotinamide ribonucleotide phosphohydrolase, EC 3.1.3.5
   H2O + Nicotinamide ribonucleotide <=> Phosphate + N-Ribosylnicotinamide  (cytosol)
   Genes: hpr:PARA_07480 or hay:C3V42_06475 or hpr:PARA_12590 or hip:CGSHiEE_04680 or hiw:NTHI477_00146 or bana:BARAN1_0251

6. N-Ribosylnicotinamide:orthophosphate ribosyltransferase, EC 2.4.2.1
   Phosphate + N-Ribosylnicotinamide <=> Nicotinamide + H+ + Ribose 1-phosphate  (cytosol)
   Genes: hpr:PARA_07770

7. Nicotinate D-ribonucleoside:orthophosphate ribosyltransferase, EC 2.4.2.1
   Nicotinate D-ribonucleoside + Phosphate <=> Niacin + H+ + Ribose 1-phosphate  (cytosol)
   Genes: hpr:PARA_07770

8. Nicotinate Phosphoribosyltransferase, EC 2.4.2.11
   PPi + Nicotinate ribonucleotide <=> PRPP + Niacin  (cytosol)
   Genes: aaxa:NCTC10138_01451

9. Rxnbwi-19.X, EC 2.7.1.23
   ATP + NAD <=> NADP + ADP + H+  (cytosol)
   Genes: hpr:PARA_12870

10. Nad(P)(+) Transhydrogenase (B-Specific), EC 1.6.1.1, 1.6.1.2, 1.6.1.3
   NAD + NADPH <=> NADH + NADP  (cytosol)
   Genes: hpr:PARA_18120 or hpr:PARA_18110

11. Deamino-NAD+ nucleotidohydrolase, EC 3.6.1.22, 3.6.1.9
   Deamido-NAD + H2O <=> Nicotinate ribonucleotide + AMP + 2 H+  (cytosol)
   Genes: hpr:PARA_03980 or hpr:PARA_08750

12. Atp:Nicotinamide-Nucleotide Adenylyltransferase, Nucleus, EC 2.7.7.1, 2.7.7.18
   ATP + Nicotinate ribonucleotide => PPi + Deamido-NAD  (cytosol)
   Genes: hpr:PARA_04640 or gdj:Gdia_1083

13. Nicotinate D-ribonucleotide phosphohydrolase, EC 3.1.3.5
   H2O + Nicotinate ribonucleotide => Nicotinate D-ribonucleoside + Phosphate  (cytosol)
   Genes: hpr:PARA_07480 or hay:C3V42_06475 or hpr:PARA_12590 or hip:CGSHiEE_04680 or hiw:NTHI477_00146 or bana:BARAN1_0251

Subsystem: Nicotinate and nicotinamide metabolism